PHAs Metabolism in an organism or community that the file does not name
Subsystem of SRR9205684.asm1 (Gibbons-Lab/2021_microbiome_course_data), a genome-scale metabolic model of an organism or community that the file does not name. It holds 95 reactions and 3 genes.
The model file names no subsystems; reactions are grouped by the subsystem or pathway that their identifiers have in BiGG, VMH, KEGG or MetaCyc, so a group may be only a fragment of its pathway.

1. 3 Hydroxyacyl ACPCoA Transacylase
   (R)-3-Hydroxyoctanoyl-[acyl-carrier protein] + Coenzyme A <-> Acyl carrier protein + (R)-Hydroxyoctanoyl-CoA  (cytosol)

2. 3 hydroxyacyl Coa dehydratase   3R  3 hydroxyoctanoyl CoA
   (R)-Hydroxyoctanoyl-CoA <-> H2O + Trans-Oct-2-enoyl-CoA  (cytosol)
   Genes: k141_46_1

3. R hydroxy acyl CoA thioesterase  C80
   (R)-Hydroxyoctanoyl-CoA + H2O -> 3 hydroxyoctanoic acid + Coenzyme A + H+  (cytosol)

4. R 3 Hydroxyacid Acyl CoA Synthetase  C80
   3 hydroxyoctanoic acid + ATP + Coenzyme A -> (R)-Hydroxyoctanoyl-CoA + AMP + Diphosphate  (cytosol)
   Genes: k141_115_170

5. 3R  3 Hydroxyacyl CoANADP oxidoreductase, EC 1.1.1.36
   3-Oxooctanoyl-CoA + H+ + Nicotinamide adenine dinucleotide phosphate - reduced <-> (R)-Hydroxyoctanoyl-CoA + Nicotinamide adenine dinucleotide phosphate  (cytosol)
   Genes: k141_111_29

6. R 3 Hydroxyacid Acyl CoA Synthetase  C40
   ATP + (R)-3-Hydroxybutanoate + Coenzyme A -> (R)-3-Hydroxybutyryl-CoA + AMP + Diphosphate  (cytosol)
   Genes: k141_115_170

7. 3R  3 Hydroxyacyl CoANADP oxidoreductase, EC 1.1.1.36
   3-Oxodecanoyl-CoA + H+ + Nicotinamide adenine dinucleotide phosphate - reduced <-> (R)-Hydroxydecanoyl-CoA + Nicotinamide adenine dinucleotide phosphate  (cytosol)
   Genes: k141_111_29

8. 3 hydroxyacyl Coa dehydratase   3R  3 hydroxydecanoyl CoA
   (R)-Hydroxydecanoyl-CoA <-> Trans-Dec-2-enoyl-CoA + H2O  (cytosol)
   Genes: k141_46_1

9. R hydroxy acyl CoA thioesterase  C100
   (R)-Hydroxydecanoyl-CoA + H2O -> 3 hydroxydecanoic acid + Coenzyme A + H+  (cytosol)

10. R 3 Hydroxyacid Acyl CoA Synthetase  C100
   3 hydroxydecanoic acid + ATP + Coenzyme A -> (R)-Hydroxydecanoyl-CoA + AMP + Diphosphate  (cytosol)
   Genes: k141_115_170

11. 3R  3 Hydroxyacyl CoANADP oxidoreductase
   3 oxo 4Z decenoyl CoA + H+ + Nicotinamide adenine dinucleotide phosphate - reduced <-> 3 Hydroxy 4Z decenoyl CoA + Nicotinamide adenine dinucleotide phosphate  (cytosol)
   Genes: k141_111_29

12. 3 hydroxyacyl Coa dehydratase   R  3 hydroxy  4Z  decenyl CoA
   3 Hydroxy 4Z decenoyl CoA <-> 2 trans 4 cis decadienoyl CoA + H2O  (cytosol)
   Genes: k141_46_1

13. R hydroxy phenyl acyl CoA thioesterase  C101
   3 Hydroxy 4Z decenoyl CoA + H2O -> 3 Hydroxy 4Z decenic acid + Coenzyme A + H+  (cytosol)

14. R 3 Hydroxyacid Acyl CoA Synthetase  C101
   3 Hydroxy 4Z decenic acid + ATP + Coenzyme A -> 3 Hydroxy 4Z decenoyl CoA + AMP + Diphosphate  (cytosol)
   Genes: k141_115_170

15. R  Hydroxyacyl CoANADP oxidoreductase
   3-Oxododecanoyl-CoA + H+ + Nicotinamide adenine dinucleotide phosphate - reduced <-> (R)-3-Hydroxydodecanoyl-CoA + Nicotinamide adenine dinucleotide phosphate  (cytosol)
   Genes: k141_111_29

16. 3 hydroxyacyl Coa dehydratase   3R  3 hydroxydodecanoyl CoA
   (R)-3-Hydroxydodecanoyl-CoA <-> Trans-Dodec-2-enoyl-CoA + H2O  (cytosol)
   Genes: k141_46_1

17. R hydroxy acyl CoA thioesterase  C120
   (R)-3-Hydroxydodecanoyl-CoA + H2O -> 3 Hydroxydodecanoic acid + Coenzyme A + H+  (cytosol)

18. R 3 Hydroxyacid Acyl CoA Synthetase  C120
   3 Hydroxydodecanoic acid + ATP + Coenzyme A -> (R)-3-Hydroxydodecanoyl-CoA + AMP + Diphosphate  (cytosol)
   Genes: k141_115_170

19. R  Hydroxyacyl CoANADP oxidoreductase
   3 oxo 5Z dodedecenyl CoA + H+ + Nicotinamide adenine dinucleotide phosphate - reduced <-> (R)-Hydroxydodecanoyl-5-en-CoA + Nicotinamide adenine dinucleotide phosphate  (cytosol)
   Genes: k141_111_29

20. 3 hydroxyacyl Coa dehydratase   3R  3 hydroxy  5Z  dodedecenyl CoA
   (R)-Hydroxydodecanoyl-5-en-CoA <-> Trans cis dodedeca 2 5 dienoyl CoA + H2O  (cytosol)
   Genes: k141_46_1

21. R hydroxy acyl CoA thioesterase  C121
   (R)-Hydroxydodecanoyl-5-en-CoA + H2O -> 3 Hydroxydodecanoic 5 en acid + Coenzyme A + H+  (cytosol)

22. R 3 Hydroxyacid Acyl CoA Synthetase  C121
   3 Hydroxydodecanoic 5 en acid + ATP + Coenzyme A -> (R)-Hydroxydodecanoyl-5-en-CoA + AMP + Diphosphate  (cytosol)
   Genes: k141_115_170

23. R  Hydroxyacyl CoANADP oxidoreductase
   3 oxo 6Z dodedecenyl CoA + H+ + Nicotinamide adenine dinucleotide phosphate - reduced <-> 3 hydroxy 6Z dodedecenyl CoA + Nicotinamide adenine dinucleotide phosphate  (cytosol)
   Genes: k141_111_29

24. 3 hydroxyacyl Coa dehydratase   R  3 hydroxy  6Z  dodedecenyl CoA
   3 hydroxy 6Z dodedecenyl CoA <-> Trans cis dodedec 2 6 dienoyl CoA + H2O  (cytosol)
   Genes: k141_46_1

25. R hydroxy acyl CoA thioesterase  C121d6
   3 hydroxy 6Z dodedecenyl CoA + H2O -> 3 Hydroxydodecanoic 6 en acid + Coenzyme A + H+  (cytosol)

26. R 3 Hydroxyacid Acyl CoA Synthetase  C121d6
   3 Hydroxydodecanoic 6 en acid + ATP + Coenzyme A -> 3 hydroxy 6Z dodedecenyl CoA + AMP + Diphosphate  (cytosol)
   Genes: k141_115_170

27. 3R  3 Hydroxyacyl CoANADP oxidoreductase, EC 1.1.1.36
   3-Oxotetradecanoyl-CoA + H+ + Nicotinamide adenine dinucleotide phosphate - reduced <-> (R)-3-hydroxytetradecanoyl-coa + Nicotinamide adenine dinucleotide phosphate  (cytosol)
   Genes: k141_111_29

28. 3 hydroxyacyl Coa dehydratase   3R  3 hydroxytetradecanoyl CoA
   (R)-3-hydroxytetradecanoyl-coa <-> H2O + Trans-Tetradec-2-enoyl-CoA  (cytosol)
   Genes: k141_46_1

29. R hydroxy acyl CoA thioesterase  C140
   (R)-3-hydroxytetradecanoyl-coa + H2O -> 3 Hydroxytetradecanoic acid + Coenzyme A + H+  (cytosol)

30. R 3 Hydroxyacid Acyl CoA Synthetase  C140
   3 Hydroxytetradecanoic acid + ATP + Coenzyme A -> (R)-3-hydroxytetradecanoyl-coa + AMP + Diphosphate  (cytosol)
   Genes: k141_115_170

31. R  Hydroxyacyl CoANADP oxidoreductase
   3 oxo 5Z tetradecenyl CoA + H+ + Nicotinamide adenine dinucleotide phosphate - reduced <-> 3 hydroxy 5Z tetradecenyl CoA + Nicotinamide adenine dinucleotide phosphate  (cytosol)
   Genes: k141_111_29

32. 3 hydroxyacyl Coa dehydratase   3R  3 hydroxy  5Z  tetradecenyl CoA
   3 hydroxy 5Z tetradecenyl CoA <-> H2O + Trans cis tetradeca 2 5 dienoyl CoA  (cytosol)
   Genes: k141_46_1

33. R hydroxy acyl CoA thioesterase  C141
   3 hydroxy 5Z tetradecenyl CoA + H2O -> 3 hydroxy 5Z tetradecenic acid + Coenzyme A + H+  (cytosol)

34. R 3 Hydroxyacid Acyl CoA Synthetase  C141
   3 hydroxy 5Z tetradecenic acid + ATP + Coenzyme A -> 3 hydroxy 5Z tetradecenyl CoA + AMP + Diphosphate  (cytosol)
   Genes: k141_115_170

35. R  Hydroxyacyl CoANADP oxidoreductase
   3 oxo 7Z tetradecenyl CoA + H+ + Nicotinamide adenine dinucleotide phosphate - reduced <-> (R)-3-hydroxy-cis-myristol-7-eoyl-CoA + Nicotinamide adenine dinucleotide phosphate  (cytosol)
   Genes: k141_111_29

36. 3 hydroxyacyl Coa dehydratase   3R  3 hydroxy  7Z  tetradecenyl CoA
   (R)-3-hydroxy-cis-myristol-7-eoyl-CoA <-> H2O + Trans cis tetradeca 2 7 dienoyl CoA  (cytosol)
   Genes: k141_46_1

37. R hydroxy acyl CoA thioesterase  C141
   (R)-3-hydroxy-cis-myristol-7-eoyl-CoA + H2O -> 3 hydroxy cis myristol 7 en + Coenzyme A + H+  (cytosol)

38. R 3 Hydroxyacid Acyl CoA Synthetase  C141
   3 hydroxy cis myristol 7 en + ATP + Coenzyme A -> (R)-3-hydroxy-cis-myristol-7-eoyl-CoA + AMP + Diphosphate  (cytosol)
   Genes: k141_115_170

39. R  Hydroxyacyl CoANADP oxidoreductase
   3 oxo 5Z 8Z tetradec dienyl CoA + H+ + Nicotinamide adenine dinucleotide phosphate - reduced <-> 3 hydroxy 5Z 8Z tetradecedienyl CoA + Nicotinamide adenine dinucleotide phosphate  (cytosol)
   Genes: k141_111_29

40. 3 hydroxyacyl Coa dehydratase   3R  3 hydroxy 5Z 8Z  tetradecedienyl CoA
   3 hydroxy 5Z 8Z tetradecedienyl CoA <-> H2O + Trans cis cis tetradec 2 5 8 trienoyl CoA  (cytosol)
   Genes: k141_46_1

41. R hydroxy acyl CoA thioesterase  C142
   3 hydroxy 5Z 8Z tetradecedienyl CoA + H2O -> 3 hydroxy 5Z 8Z tetradecedienic acid + Coenzyme A + H+  (cytosol)

42. R 3 Hydroxyacid Acyl CoA Synthetase  C142
   3 hydroxy 5Z 8Z tetradecedienic acid + ATP + Coenzyme A -> 3 hydroxy 5Z 8Z tetradecedienyl CoA + AMP + Diphosphate  (cytosol)
   Genes: k141_115_170

43. 3R  3 Hydroxyacyl CoANADP oxidoreductase, EC 1.1.1.36
   3-Oxohexanoyl-CoA + H+ + Nicotinamide adenine dinucleotide phosphate - reduced <-> (R)-Hydroxyhexanoyl-CoA + Nicotinamide adenine dinucleotide phosphate  (cytosol)
   Genes: k141_111_29

44. 3 hydroxyacyl Coa dehydratase   3R  3 hydroxyhexanoyl CoA
   (R)-Hydroxyhexanoyl-CoA <-> H2O + Trans-Hex-2-enoyl-CoA  (cytosol)
   Genes: k141_46_1

45. R hydroxy acyl CoA thioesterase  C60
   (R)-Hydroxyhexanoyl-CoA + H2O -> 3 hydroxyhexanoic acid + Coenzyme A + H+  (cytosol)

46. R 3 Hydroxyacid Acyl CoA Synthetase  C60
   3 hydroxyhexanoic acid + ATP + Coenzyme A -> (R)-Hydroxyhexanoyl-CoA + AMP + Diphosphate  (cytosol)
   Genes: k141_115_170

47. 3R  3 Hydroxyacyl CoANADP oxidoreductase
   3 oxoheptanoyl CoA + H+ + Nicotinamide adenine dinucleotide phosphate - reduced <-> 3 Hydroxyheptanoyl CoA + Nicotinamide adenine dinucleotide phosphate  (cytosol)
   Genes: k141_111_29

48. 3 hydroxyacyl Coa dehydratase   3R  3 hydroxyheptanoyl CoA
   3 Hydroxyheptanoyl CoA <-> H2O + Hep 2 enoyl CoA  (cytosol)
   Genes: k141_46_1

49. R hydroxy acyl CoA thioesterase  C70
   3 Hydroxyheptanoyl CoA + H2O -> 3 hydroxyheptanoic acid + Coenzyme A + H+  (cytosol)

50. R 3 Hydroxyacid Acyl CoA Synthetase  C70
   3 hydroxyheptanoic acid + ATP + Coenzyme A -> 3 Hydroxyheptanoyl CoA + AMP + Diphosphate  (cytosol)
   Genes: k141_115_170

51. 3R  3 Hydroxyacyl CoANADP oxidoreductase
   3 Oxononanoyl CoA + H+ + Nicotinamide adenine dinucleotide phosphate - reduced <-> 3 Hydroxynonanoyl CoA + Nicotinamide adenine dinucleotide phosphate  (cytosol)
   Genes: k141_111_29

52. 3 hydroxyacyl Coa dehydratase   3R  3 hydroxynonanoyl CoA
   3 Hydroxynonanoyl CoA <-> H2O + Nona 2 enoyl CoA  (cytosol)
   Genes: k141_46_1

53. R hydroxy acyl CoA thioesterase  C90
   3 Hydroxynonanoyl CoA + H2O -> 3 hydroxynonanoic acid + Coenzyme A + H+  (cytosol)

54. R 3 Hydroxyacid Acyl CoA Synthetase  C90
   3 hydroxynonanoic acid + ATP + Coenzyme A -> 3 Hydroxynonanoyl CoA + AMP + Diphosphate  (cytosol)
   Genes: k141_115_170

55. R  Hydroxyacyl CoANADP oxidoreductase
   3 Oxophenyldecanoyl CoA + H+ + Nicotinamide adenine dinucleotide phosphate - reduced <-> 3 Hydroxyphenyldecanoyl CoA + Nicotinamide adenine dinucleotide phosphate  (cytosol)
   Genes: k141_111_29

56. 3 hydroxyacyl Coa dehydratase   3R  3 hydroxyphenyldecanoyl CoA
   3 Hydroxyphenyldecanoyl CoA <-> H2O + Phenyl deca 2 enoyl CoA  (cytosol)
   Genes: k141_46_1

57. R hydroxy phenyl acyl CoA thioesterase  Phenyl C100
   3 Hydroxyphenyldecanoyl CoA + H2O -> 3 Hydroxy 10 phenyldecanoic acid + Coenzyme A + H+  (cytosol)

58. R 3 Hydroxyacid Acyl CoA Synthetase  Phenyl C100
   3 Hydroxy 10 phenyldecanoic acid + ATP + Coenzyme A -> 3 Hydroxyphenyldecanoyl CoA + AMP + Diphosphate  (cytosol)
   Genes: k141_115_170

59. R  Hydroxyacyl CoANADP oxidoreductase
   3 Oxophenylbutanoyl CoA + H+ + Nicotinamide adenine dinucleotide phosphate - reduced <-> 3 Hydroxyphenylbutanoyl CoA + Nicotinamide adenine dinucleotide phosphate  (cytosol)
   Genes: k141_111_29

60. 3 hydroxyacyl Coa dehydratase   3R  3 hydroxyphenylbutanoyl CoA
   3 Hydroxyphenylbutanoyl CoA <-> H2O + 4 Phenyl but 2 enoyl CoA  (cytosol)
   Genes: k141_46_1

61. R hydroxy phenyl acyl CoA thioesterase  Phenyl C40
   3 Hydroxyphenylbutanoyl CoA + H2O -> 3 Hydroxyphenylbutanoic acid + Coenzyme A + H+  (cytosol)

62. R 3 Hydroxyacid Acyl CoA Synthetase  Phenyl C40
   3 Hydroxyphenylbutanoic acid + ATP + Coenzyme A -> 3 Hydroxyphenylbutanoyl CoA + AMP + Diphosphate  (cytosol)
   Genes: k141_115_170

63. R  Hydroxyacyl CoANADP oxidoreductase
   3 Oxophenylpentanoyl CoA + H+ + Nicotinamide adenine dinucleotide phosphate - reduced <-> 3 Hydroxyphenylpentanoyl CoA + Nicotinamide adenine dinucleotide phosphate  (cytosol)
   Genes: k141_111_29

64. 3 hydroxyacyl Coa dehydratase   3R  3 hydroxyphenylpentanoyl CoA
   3 Hydroxyphenylpentanoyl CoA <-> H2O + Phenyl pent 2 enoyl CoA  (cytosol)
   Genes: k141_46_1

65. R hydroxy phenyl acyl CoA thioesterase  Phenyl C50
   3 Hydroxyphenylpentanoyl CoA + H2O -> 3 Hydroxy 5 phenylpentanoic acic + Coenzyme A + H+  (cytosol)

66. R 3 Hydroxyacid Acyl CoA Synthetase  Phenyl C50
   3 Hydroxy 5 phenylpentanoic acic + ATP + Coenzyme A -> 3 Hydroxyphenylpentanoyl CoA + AMP + Diphosphate  (cytosol)
   Genes: k141_115_170

67. R  Hydroxyacyl CoANADP oxidoreductase
   3 Oxophenylhexanoyl CoA + H+ + Nicotinamide adenine dinucleotide phosphate - reduced <-> 3 Hydroxyphenylhexanoyl CoA + Nicotinamide adenine dinucleotide phosphate  (cytosol)
   Genes: k141_111_29

68. 3 hydroxyacyl Coa dehydratase   3R  3 hydroxyphenylhexanoyl CoA
   3 Hydroxyphenylhexanoyl CoA <-> H2O + Phenyl hexa 2 enoyl CoA  (cytosol)
   Genes: k141_46_1

69. R hydroxy phenyl acyl CoA thioesterase  Phenyl C60
   3 Hydroxyphenylhexanoyl CoA + H2O -> 3 Hydroxy 6 phenylhexanoic acid + Coenzyme A + H+  (cytosol)

70. R 3 Hydroxyacid Acyl CoA Synthetase  Phenyl C60
   3 Hydroxy 6 phenylhexanoic acid + ATP + Coenzyme A -> 3 Hydroxyphenylhexanoyl CoA + AMP + Diphosphate  (cytosol)
   Genes: k141_115_170

71. R  Hydroxyacyl CoANADP oxidoreductase
   3 Oxophenylheptanoyl CoA + H+ + Nicotinamide adenine dinucleotide phosphate - reduced <-> 3 Hydroxyphenylheptanoyl CoA + Nicotinamide adenine dinucleotide phosphate  (cytosol)
   Genes: k141_111_29

72. 3 hydroxyacyl Coa dehydratase   3R  3 hydroxyphenylheptanoyl CoA
   3 Hydroxyphenylheptanoyl CoA <-> H2O + Phenyl hepta 2 enoyl CoA  (cytosol)
   Genes: k141_46_1

73. R hydroxy phenyl acyl CoA thioesterase  Phenyl C70
   3 Hydroxyphenylheptanoyl CoA + H2O -> 3 Hydroxy 7 phenylheptanoic acid + Coenzyme A + H+  (cytosol)

74. R 3 Hydroxyacid Acyl CoA Synthetase  Phenyl C70
   3 Hydroxy 7 phenylheptanoic acid + ATP + Coenzyme A -> 3 Hydroxyphenylheptanoyl CoA + AMP + Diphosphate  (cytosol)
   Genes: k141_115_170

75. R  Hydroxyacyl CoANADP oxidoreductase
   3 Oxophenyloctanoyl CoA + H+ + Nicotinamide adenine dinucleotide phosphate - reduced <-> 3 Hydroxyphenyloctanoyl CoA + Nicotinamide adenine dinucleotide phosphate  (cytosol)
   Genes: k141_111_29

76. 3 hydroxyacyl Coa dehydratase   3R  3 hydroxyphenyloctanoyl CoA
   3 Hydroxyphenyloctanoyl CoA <-> H2O + Phenyl octa 2 enoyl CoA  (cytosol)
   Genes: k141_46_1

77. R hydroxy phenyl acyl CoA thioesterase  Phenyl C80
   3 Hydroxyphenyloctanoyl CoA + H2O -> 3 Hydroxy 8 phenyloctanoic acid + Coenzyme A + H+  (cytosol)

78. R 3 Hydroxyacid Acyl CoA Synthetase  Phenyl C80
   3 Hydroxy 8 phenyloctanoic acid + ATP + Coenzyme A -> 3 Hydroxyphenyloctanoyl CoA + AMP + Diphosphate  (cytosol)
   Genes: k141_115_170

79. R  Hydroxyacyl CoANADP oxidoreductase
   3 Oxophenylnonanoyl CoA + H+ + Nicotinamide adenine dinucleotide phosphate - reduced <-> 3 Hydroxyphenylnonanoyl CoA + Nicotinamide adenine dinucleotide phosphate  (cytosol)
   Genes: k141_111_29

80. 3 hydroxyacyl Coa dehydratase   3R  3 hydroxyphenylnonanoyl CoA
   3 Hydroxyphenylnonanoyl CoA <-> H2O + Phenyl nona 2 enoyl CoA  (cytosol)
   Genes: k141_46_1

81. R hydroxy phenyl acyl CoA thioesterase  Phenyl C90
   3 Hydroxyphenylnonanoyl CoA + H2O -> 3 Hydroxy 9 phenylnonanoic acid + Coenzyme A + H+  (cytosol)

82. R 3 Hydroxyacid Acyl CoA Synthetase  Phenyl C90
   3 Hydroxy 9 phenylnonanoic acid + ATP + Coenzyme A -> 3 Hydroxyphenylnonanoyl CoA + AMP + Diphosphate  (cytosol)
   Genes: k141_115_170

83. R  Hydroxyacyl CoANADP oxidoreductase
   3 Oxo 6 acetylthiohexanoyl CoA + H+ + Nicotinamide adenine dinucleotide phosphate - reduced <-> 3 Hydroxy 6 acetylthiohexanoyl CoA + Nicotinamide adenine dinucleotide phosphate  (cytosol)
   Genes: k141_111_29

84. 3 hydroxyacyl Coa dehydratase   3R  3 hydroxy 6 acetylthiohexanoyl CoA
   3 Hydroxy 6 acetylthiohexanoyl CoA <-> 6 acetylthiohex 2 enoyl CoA + H2O  (cytosol)
   Genes: k141_46_1

85. R hydroxy acetylthio acyl CoA thioesterase  Acetylthio C60
   3 Hydroxy 6 acetylthiohexanoyl CoA + H2O -> 3 Hydroxy 6acetylthiohexanoic acid + Coenzyme A + H+  (cytosol)

86. R 3 Hydroxyacid Acyl CoA Synthetase  Acetylthio C60
   3 Hydroxy 6acetylthiohexanoic acid + ATP + Coenzyme A -> 3 Hydroxy 6 acetylthiohexanoyl CoA + AMP + Diphosphate  (cytosol)
   Genes: k141_115_170

87. R 3 Hydroxyacid Acyl CoA Synthetase  C160
   3 Hydroxyhexadecanoic acid + ATP + Coenzyme A -> 3 Hydroxyhexadecanoyl CoA + AMP + Diphosphate  (cytosol)
   Genes: k141_115_170

88. 3 hydroxyacyl Coa dehydratase   3R  3 hydroxyhexadecanoyl CoA
   3 Hydroxyhexadecanoyl CoA <-> H2O + Trans-Hexadec-2-enoyl-CoA  (cytosol)
   Genes: k141_46_1

89. R hydroxy acyl CoA thioesterase  C160
   3 Hydroxyhexadecanoyl CoA + H2O -> 3 Hydroxyhexadecanoic acid + Coenzyme A + H+  (cytosol)

90. R 3 Hydroxyacid Acyl CoA Synthetase  C50
   3 Hydroxypentanoic acid + ATP + Coenzyme A -> 3 Hydroxpypentoyl CoA + AMP + Diphosphate  (cytosol)
   Genes: k141_115_170

91. 3 hydroxyacyl Coa dehydratase   3R  3 hydroxypentanoyl CoA
   3 Hydroxpypentoyl CoA <-> H2O + Pent-2-enoyl-CoA  (cytosol)
   Genes: k141_46_1

92. R hydroxy acyl CoA thioesterase  C50
   3 Hydroxpypentoyl CoA + H2O -> 3 Hydroxypentanoic acid + Coenzyme A + H+  (cytosol)

93. R 3 Hydroxyacid Acyl CoA Synthetase  Acetylthio C40
   3 Hydroxy 4 acetylthiobutanoic acid + ATP + Coenzyme A -> 3 Hydroxy 4 acetylthiobutanyl CoA + AMP + Diphosphate  (cytosol)
   Genes: k141_115_170

94. 3 hydroxyacyl Coa dehydratase   3R  3 hydroxy 4 acetylthiobutanoyl CoA
   3 Hydroxy 4 acetylthiobutanyl CoA <-> 4 acetylthiobut 2 enoyl CoA + H2O  (cytosol)
   Genes: k141_46_1

95. R hydroxy acetylthio acyl CoA thioesterase  Acetylthio C40
   3 Hydroxy 4 acetylthiobutanyl CoA + H2O -> 3 Hydroxy 4 acetylthiobutanoic acid + Coenzyme A + H+  (cytosol)